Peptidoglycan biosynthesis in Mitsuokella sp. oral taxon 131
Subsystem of 1321780.0 (lanl/friendlyNets), a genome-scale metabolic model of Mitsuokella sp. oral taxon 131. It holds 6 reactions and 4 genes.
The model file names no subsystems; reactions are grouped by the subsystem or pathway that their identifiers have in BiGG, VMH, KEGG or MetaCyc, so a group may be only a fragment of its pathway.

1. UDP-N-acetylmuramoyl-L-alanyl-D-glutamyl-L-lysine:alanyl-D-alanine (rxn03141_c0), EC 6.3.2.10
   Ala-Ala + UDP-N-acetylmuramoyl-L-alanyl-gamma-D-glutamyl-L-lysine + ATP -> ADP + Phosphate + H+ + UDPMurAc(oyl-L-Ala-D-gamma-Glu-L-Lys-D-Ala-D-Ala)  (cytosol)
   Genes: ERL04599.1

2. UDPMurAc(oyl-L-Ala-D-gamma-Glu-L-Lys-D-Ala-D-Ala):undecaprenyl-phosphate phospho-N-acetylmuramoyl-pentapeptide-transferase (rxn03903_c0), EC 2.7.8.13
   Undecaprenylphosphate + UDPMurAc(oyl-L-Ala-D-gamma-Glu-L-Lys-D-Ala-D-Ala) <-> MurAc(oyl-L-Ala-D-gamma-Glu-L-Lys-D-Ala-D-Ala)-diphospho- undecaprenol + UMP  (cytosol)
   Genes: ERL04600.1

3. UDP-N-acetylmuramoyl-L-alanyl-gamma-D-glutamyl-meso-2,6-diaminopimeloyl-D-alanyl-D-alanine:undecaprenyl-phosphate phospho-N-acetylmuramoyl-pentapeptide-transferase (rxn03904_c0), EC 2.7.8.13
   UDP-N-acetylmuramoyl-L-alanyl-D-glutamyl-6-carboxy-L-lysyl-D-alanyl- D-alanine + Undecaprenylphosphate <-> UMP + Undecaprenyl-diphospho-N-acetylmuramoyl-L-alanyl-D-glutamyl-meso-2-6-diaminopimeloyl-D-alanyl-D-alanine  (cytosol)
   Genes: ERL04600.1

4. UDP-N-acetyl-D-glucosamine:undecaprenyl-diphospho-N-acetylmuramoyl-L-alanyl-gamma-D-glutamyl-meso-2,6-diaminopimeloyl-D-alanyl-D-alanine 4-beta-N-acetylglucosaminlytransferase (rxn03408_c0), EC 2.4.1.227
   UDP-N-acetylglucosamine + Undecaprenyl-diphospho-N-acetylmuramoyl-L-alanyl-D-glutamyl-meso-2-6-diaminopimeloyl-D-alanyl-D-alanine <-> UDP + Undecaprenyl-diphospho-N-acetylmuramoyl--N-acetylglucosamine-L-ala-D-glu-meso-2-6-diaminopimeloyl-D-ala-D-ala  (cytosol)
   Genes: ERL04602.1

5. UDP-N-acetyl-D-glucosamine:N-acetyl-alpha-D-muramyl(oyl-L-Ala-gamma-D-Glu-L-Lys-D-Ala-D-Ala)-diphosphoundecaprenol 4-beta-N-acetylglucosaminlytransferase (rxn03933_c0), EC 2.4.1.227
   UDP-N-acetylglucosamine + MurAc(oyl-L-Ala-D-gamma-Glu-L-Lys-D-Ala-D-Ala)-diphospho- undecaprenol <-> Undecaprenyl-diphospho-N-acetylmuramoyl-(N-acetylglucosamine)-L-alanyl-gamma-D-glutamyl-L-lysyl-D-alanyl-D-alanine + UDP  (cytosol)
   Genes: ERL04602.1

6. Undecaprenyl-diphosphate phosphohydrolase (rxn03901_c0), EC 3.6.1.27
   H2O + Bactoprenyl diphosphate -> Phosphate + 2 H+ + Undecaprenylphosphate  (cytosol)
   Genes: ERL25280.1

Genes: ERL04602.1, ERL04600.1, ERL04599.1, ERL25280.1